One subsystem of Path2Models BMID000000140518, a genome-scale metabolic model of Escherichia coli O8 (strain IAI1): 88 reactions and 111 genes.
The model assigns no subsystems; reactions are grouped by the KEGG pathway of their KEGG reaction, so a group may be only a fragment of its pathway. Arrows are two-way because the pipeline did not curate directions.

1. ATP:UMP phosphotransferase, EC 2.7.4.14, 2.7.4.22, 2.7.4.25, 2.7.4.4
   UDP + ADP <-> ATP + UMP(2-)  (intracellular)
   Genes: ECIAI1_0169 or ECIAI1_0951 or MetaCyc_GJ84_174_MONOMER or MetaCyc_GJ84_961_MONOMER

2. UMP:diphosphate phospho-alpha-D-ribosyltransferase, EC 2.4.2.9
   uracil + 5-phosphoribosyl diphosphate <-> diphosphate(3-) + UMP(2-)  (intracellular)
   Genes: ECIAI1_2550 or MetaCyc_GJ84_2580_MONOMER

3. Orotidine-5'-phosphate:diphosphate phospho-alpha-D-ribosyl-transferase, EC 2.4.2.10
   orotate + 5-phosphoribosyl diphosphate <-> diphosphate(3-) + orotidine 5'-phosphate(3-)  (intracellular)
   Genes: ECIAI1_3813 or MetaCyc_GJ84_3842_MONOMER

4. orotidine-5'-phosphate carboxy-lyase (UMP-forming), EC 4.1.1.23
   H(+) + orotidine 5'-phosphate(3-) <-> CO(2) + UMP(2-)  (intracellular)
   Genes: ECIAI1_1304 or MetaCyc_GJ84_1321_MONOMER

5. ATP:uridine 5'-phosphotransferase, EC 2.7.1.48
   H(+) + ADP + UMP(2-) <-> uridine + ATP  (intracellular)
   Genes: ECIAI1_2142 or MetaCyc_GJ84_2167_MONOMER

6. UTP:uridine 5'-phosphotransferase, EC 2.7.1.48
   2 H(+) + UDP + UMP(2-) <-> UTP (3-) + uridine  (intracellular)
   Genes: ECIAI1_2142

7. GTP:uridine 5'-phosphotransferase, EC 2.7.1.48
   H(+) + uridine + GTP <-> H(+) + GDP(2-) + UMP(2-)  (intracellular)
   Genes: ECIAI1_2142 or MetaCyc_GJ84_2167_MONOMER

8. GTP:cytidine 5'-phosphotransferase, EC 2.7.1.-, 2.7.1.48
   H(+) + cytidine + GTP <-> H(+) + GDP(2-) + CMP  (intracellular)
   Genes: ECIAI1_2142

9. ITP:uridine 5'-phosphotransferase, EC 2.7.1.48
   2 H(+) + UMP(2-) + IDP <-> uridine + ITP(3-)  (intracellular)
   Genes: ECIAI1_2142

10. ITP:cytidine 5'-phosphotransferase, EC 2.7.1.48
   2 H(+) + CMP + IDP <-> cytidine + ITP(3-)  (intracellular)
   Genes: ECIAI1_2142

11. ATP:cytidine 5'-phosphotransferase, EC 2.7.1.-, 2.7.1.48, 2.7.1.76
   H(+) + CMP + ADP <-> ATP + cytidine  (intracellular)
   Genes: ECIAI1_2142

12. UTP:cytidine 5'-phosphotransferase, EC 2.7.1.48
   2 H(+) + UDP + CMP <-> UTP (3-) + cytidine  (intracellular)
   Genes: ECIAI1_2142

13. dATP:cytidine 5'-phosphotransferase, EC 2.7.1.48
   H(+) + CMP + dADP <-> dATP + cytidine  (intracellular)
   Genes: ECIAI1_2142

14. dGTP:cytidine 5'-phosphotransferase, EC 2.7.1.48
   2 H(+) + CMP + dGDP <-> cytidine + dGTP(3-)  (intracellular)
   Genes: ECIAI1_2142

15. dTTP:cytidine 5'-phosphotransferase, EC 2.7.1.48
   2 H(+) + dTDP + CMP <-> cytidine + dTTP(3-)  (intracellular)
   Genes: ECIAI1_2142

16. dCTP:cytidine 5'-phosphotransferase, EC 2.7.1.48
   2 H(+) + CMP + dCDP <-> cytidine + dCTP(3-)  (intracellular)
   Genes: ECIAI1_2142

17. dUTP:cytidine 5'-phosphotransferase, EC 2.7.1.48
   2 H(+) + CMP + dUDP <-> cytidine + dUTP(3-)  (intracellular)
   Genes: ECIAI1_2142

18. Cytidine-5'-monophosphate phosphohydrolase, EC 3.1.3.1, 3.1.3.2, 3.1.3.5
   H2O + CMP <-> cytidine + phosphate  (intracellular)
   Genes: ECIAI1_0483 or ECIAI1_2365 or ECIAI1_2845 or ECIAI1_4596

19. Cytidine aminohydrolase, EC 3.5.4.5
   H(+) + H2O + cytidine <-> NH4(+) + uridine  (intracellular)
   Genes: ECIAI1_2220 or MetaCyc_GJ84_2246_MONOMER

20. CTP aminohydrolase, EC 3.5.4.13
   H(+) + H2O + CTP(3-) <-> UTP (3-) + NH4(+)  (intracellular)
   Genes: ECIAI1_2141

21. UTP:ammonia ligase (ADP-forming), EC 6.3.4.2
   2 H(+) + CTP(3-) + ADP + phosphate <-> UTP (3-) + NH4(+) + ATP  (intracellular)
   Genes: ECIAI1_2888

22. Cytosine aminohydrolase, EC 3.5.4.1
   H(+) + H2O + cytosine <-> NH4(+) + uracil  (intracellular)
   Genes: ECIAI1_0339 or MetaCyc_GJ84_340_MONOMER

23. dCTP aminohydrolase, EC 3.5.4.13, 3.5.4.14
   H(+) + H2O + dCTP(3-) <-> NH4(+) + dUTP(3-)  (intracellular)
   Genes: ECIAI1_2141 or MetaCyc_GJ84_2166_MONOMER

24. dUTP:uridine 5'-phosphotransferase, EC 2.7.1.48
   2 H(+) + dUDP + UMP(2-) <-> uridine + dUTP(3-)  (intracellular)
   Genes: ECIAI1_2142

25. 2'-Deoxyuridine 5'-triphosphate:oxydized-thioredoxin 2'-oxidoreductase, EC 1.17.4.2
   thioredoxin disulfide + H2O + dUTP(3-) <-> UTP (3-) + thioredoxin  (intracellular)
   Genes: ECIAI1_4470

26. 2'-Deoxyuridine 5'-diphosphate:oxidized-thioredoxin 2'-oxidoreductase, EC 1.17.4.1
   thioredoxin + UDP <-> thioredoxin disulfide + H2O + dUDP  (intracellular)
   Genes: ECIAI1_2312 or ECIAI1_2313 or ECIAI1_2771 or ECIAI1_2772 or MetaCyc_GJ84_2339_MONOMER or MetaCyc_GJ84_2340_MONOMER or MetaCyc_GJ84_2802_MONOMER or MetaCyc_GJ84_2803_MONOMER

27. ATP:dUDP phosphotransferase, EC 2.7.4.6
   H(+) + ATP + dUDP <-> dUTP(3-) + ADP  (intracellular)
   Genes: ECIAI1_2570 or MetaCyc_GJ84_2601_MONOMER

28. dUTP nucleotidohydrolase, EC 3.6.1.19, 3.6.1.23
   H2O + dUTP(3-) <-> H(+) + diphosphate(3-) + dUMP  (intracellular)
   Genes: ECIAI1_3811 or ECIAI1_3087 or MetaCyc_GJ84_3840_MONOMER

29. ATP:dUMP phosphotransferase, EC 2.7.4.14, 2.7.4.22, 2.7.4.25, 2.7.4.4, 2.7.4.9, 2.7.4.-
   dUDP + ADP <-> dUMP + ATP  (intracellular)
   Genes: ECIAI1_1133

30. ATP:deoxyuridine 5'-phosphotransferase, EC 2.7.1.21, 2.7.1.76
   H(+) + dUMP + ADP <-> ATP + 2'-deoxyuridine  (intracellular)
   Genes: ECIAI1_1258 or MetaCyc_GJ84_1273_MONOMER

31. Deoxycytidine aminohydrolase, EC 3.5.4.14, 3.5.4.5
   H(+) + H2O + 2'-deoxycytidine <-> NH4(+) + 2'-deoxyuridine  (intracellular)
   Genes: ECIAI1_2220 or MetaCyc_GJ84_2246_MONOMER

32. deoxyuridine:orthophosphate 2-deoxy-D-ribosyltransferase, EC 2.4.2.1, 2.4.2.2, 2.4.2.23, 2.4.2.4
   2'-deoxyuridine + phosphate <-> uracil + 2-deoxy-alpha-D-ribose 1-phosphate(2-)  (intracellular)
   Genes: ECIAI1_4607 or ECIAI1_4605 or MetaCyc_GJ84_4612_MONOMER

33. thymidine:phosphate deoxy-alpha-D-ribosyltransferase, EC 2.4.2.2, 2.4.2.4
   thymidine + phosphate <-> thymine + 2-deoxy-alpha-D-ribose 1-phosphate(2-)  (intracellular)
   Genes: ECIAI1_4605 or MetaCyc_GJ84_4612_MONOMER

34. 5-Methylcytosine aminohydrolase, EC 3.5.4.1
   H(+) + H2O + 5-methylcytosine <-> NH4(+) + thymine  (intracellular)
   Genes: ECIAI1_0339

35. R09983, EC 3.5.1.-
   H(+) + H2O + (Z)-3-aminoacrylate <-> NH4(+) + 3-oxopropanoate  (intracellular)
   Genes: ECIAI1_1054

36. 3-hydroxypropionate:NADP+ oxidoreductase, EC 1.1.1.-, 1.1.1.298
   H(+) + 3-oxopropanoate + NADPH <-> NADP(+) + 3-hydroxypropanoate  (intracellular)
   Genes: ECIAI1_1558 or ECIAI1_1053 or MetaCyc_GJ84_1065_MONOMER

37. NADPH:oxidized-thioredoxin oxidoreductase, EC 1.6.4.5, 1.8.1.9
   H(+) + thioredoxin disulfide + NADPH <-> thioredoxin + NADP(+)  (intracellular)
   Genes: ECIAI1_0928 or MetaCyc_GJ84_938_MONOMER

38. 2'-Deoxyuridine 5'-triphosphate:oxydized-thioredoxin 2'-oxidoreductase, EC 1.17.4.2
   thioredoxin + CTP(3-) <-> thioredoxin disulfide + H2O + dCTP(3-)  (intracellular)
   Genes: ECIAI1_4470

39. dCTP:uridine 5'-phosphotransferase, EC 2.7.1.48
   2 H(+) + dCDP + UMP(2-) <-> uridine + dCTP(3-)  (intracellular)
   Genes: ECIAI1_2142

40. ATP:dCDP phosphotransferase, EC 2.7.4.6
   H(+) + ATP + dCDP <-> dCTP(3-) + ADP  (intracellular)
   Genes: ECIAI1_2570 or MetaCyc_GJ84_2601_MONOMER

41. Deoxycytidine triphosphate:DNA deoxynucleotidyltransferase (DNA-directed), EC 2.7.7.7
   diphosphate(3-) + DNA <-> dCTP(3-) + DNA  (intracellular)
   Genes: ECIAI1_0184 or ECIAI1_0223 or ECIAI1_0473 or ECIAI1_0624 or ECIAI1_1134 or ECIAI1_1914 or ECIAI1_3879 or ECIAI1_4062 or ECIAI1_4490 or ECIAI1_4594

42. deoxythymidine triphosphate:DNA deoxynucleotidyltransferase (DNA-directed), EC 2.7.7.7
   diphosphate(3-) + DNA <-> dTTP(3-) + DNA  (intracellular)
   Genes: ECIAI1_0184 or ECIAI1_0223 or ECIAI1_0473 or ECIAI1_0624 or ECIAI1_1134 or ECIAI1_1914 or ECIAI1_3879 or ECIAI1_4062 or ECIAI1_4490 or ECIAI1_4594

43. dTTP:uridine 5'-phosphotransferase, EC 2.7.1.48
   2 H(+) + dTDP + UMP(2-) <-> uridine + dTTP(3-)  (intracellular)
   Genes: ECIAI1_2142

44. ATP:dTDP phosphotransferase, EC 2.7.4.6
   H(+) + dTDP + ATP <-> dTTP(3-) + ADP  (intracellular)
   Genes: ECIAI1_2570 or MetaCyc_GJ84_2601_MONOMER

45. dATP:uridine 5'-phosphotransferase, EC 2.7.1.48
   H(+) + dADP + UMP(2-) <-> dATP + uridine  (intracellular)
   Genes: ECIAI1_2142

46. dGTP:uridine 5'-phosphotransferase, EC 2.7.1.48
   2 H(+) + dGDP + UMP(2-) <-> uridine + dGTP(3-)  (intracellular)
   Genes: ECIAI1_2142

47. Uridine 5'-monophosphate phosphohydrolase, EC 3.1.3.1, 3.1.3.2, 3.1.3.25, 3.1.3.31, 3.1.3.5, 3.1.4.16
   H2O + UMP(2-) <-> uridine + phosphate  (intracellular)
   Genes: ECIAI1_0483 or ECIAI1_2365 or ECIAI1_2845 or ECIAI1_4596

48. Uridine:phosphate alpha-D-ribosyltransferase, EC 2.4.2.2, 2.4.2.3
   uridine + phosphate <-> uracil + alpha-D-ribose 1-phosphate(2-)  (intracellular)
   Genes: ECIAI1_4026 or MetaCyc_GJ84_4050_MONOMER or MetaCyc_GJ84_4575_MONOMER

49. Cytidine:orthophosphate alpha-D-ribosyltransferase, EC 2.4.2.2
   cytidine + phosphate <-> alpha-D-ribose 1-phosphate(2-) + cytosine  (intracellular)
   Genes: ECIAI1_2242

50. Cytidine ribohydrolase, EC 3.2.2.1, 3.2.2.3, 3.2.2.8
   H2O + cytidine <-> beta-D-ribose + cytosine  (intracellular)
   Genes: ECIAI1_2242

51. uracil,FMNH2:oxygen oxidoreductase (uracil hydroxylating, ring-opening), EC 1.14.99.46
   H(+) + (Z)-3-ureidoacrylate peracid + flavin mononucleotide <-> uracil + FMNH2 + dioxygen  (intracellular)
   Genes: ECIAI1_1052 or ECIAI1_1057 or MetaCyc_GJ84_1069_MONOMER

52. uracil hydro-lyase (adding D-ribose 5-phosphate;pseudouridine-5'-phosphate-forming), EC 3.2.-.-, 4.2.1.70
   H2O + pseudouridine 5'-phosphate(2-) <-> uracil + D-ribose 5-phosphate  (intracellular)
   Genes: ECIAI1_2245 or MetaCyc_GJ84_59_MONOMER or MetaCyc_GJ84_1135_MONOMER or MetaCyc_GJ84_1186_MONOMER or MetaCyc_GJ84_1304_MONOMER or MetaCyc_GJ84_2291_MONOMER or MetaCyc_GJ84_2420_MONOMER or MetaCyc_GJ84_2746_MONOMER or MetaCyc_GJ84_2878_MONOMER or MetaCyc_GJ84_2926_MONOMER or MetaCyc_GJ84_3354_MONOMER or MetaCyc_GJ84_4254_MONOMER

53. 5,6-Dihydrouracil:NAD+ oxidoreductase, EC 1.3.1.1
   H(+) + NADH(2-) + uracil <-> 5,6-dihydrouracil + NAD(+)  (intracellular)
   Genes: MetaCyc_GJ84_2250_MONOMER

54. 5,6-Dihydrouracil amidohydrolase, EC 3.5.2.2
   H2O + 5,6-dihydrouracil <-> H(+) + N-carbamoyl-beta-alaninate  (intracellular)
   Genes: ECIAI1_2993

55. (S)-dihydroorotate:NAD+ oxidoreductase, EC 1.3.1.14, 1.3.3.2, 1.3.99.11
   H(+) + NADH(2-) + orotate <-> (S)-dihydroorotate + NAD(+)  (intracellular)
   Genes: ECIAI1_0986 or MetaCyc_GJ84_996_MONOMER

56. (S)-dihydroorotate amidohydrolase, EC 3.5.2.3
   H2O + (S)-dihydroorotate <-> H(+) + N-carbamoyl-L-aspartate(2-)  (intracellular)
   Genes: ECIAI1_1097 or MetaCyc_GJ84_1110_MONOMER

57. carbamoyl-phosphate:L-aspartate carbamoyltransferase, EC 2.1.3.2
   H(+) + N-carbamoyl-L-aspartate(2-) + phosphate <-> carbamoyl phosphate(2-) + L-aspartate(1-)  (intracellular)
   Genes: ECIAI1_4476 or ECIAI1_4477 or MetaCyc_GJ84_3020_MONOMER or MetaCyc_GJ84_4482_MONOMER or MetaCyc_GJ84_4483_MONOMER

58. hydrogen-carbonate:L-glutamine amido-ligase (ADP-forming, carbamate-phosphorylating), EC 6.3.5.5
   H2O + 2 ATP + L-glutamine zwitterion + bicarbonate <-> 2 H(+) + carbamoyl phosphate(2-) + 2 ADP + L-glutamate + phosphate  (intracellular)
   Genes: ECIAI1_0033 or ECIAI1_0034 or MetaCyc_GJ84_34_MONOMER or MetaCyc_GJ84_35_MONOMER

59. UTP:L-glutamine amido-ligase (ADP-forming), EC 6.3.4.2
   2 H(+) + CTP(3-) + ADP + L-glutamate + phosphate <-> UTP (3-) + H2O + ATP + L-glutamine zwitterion  (intracellular)
   Genes: ECIAI1_2888 or MetaCyc_GJ84_2915_MONOMER

60. UTP:RNA uridylyltransferase, EC 2.7.7.48, 2.7.7.52, 2.7.7.6
   diphosphate(3-) + A 3'-phosphopolynucleotide <-> UTP (3-) + A 3'-phosphopolynucleotide  (intracellular)
   Genes: ECIAI1_3445 or ECIAI1_3821 or ECIAI1_4201 or ECIAI1_4202

61. polyribonucleotide:phosphate uridylyltransferase, EC 2.7.7.8
   UDP + A 3'-phosphopolynucleotide <-> A 3'-phosphopolynucleotide + phosphate  (intracellular)
   Genes: ECIAI1_3314

62. CTP:RNA cytidylyltransferase (DNA-directed), EC 2.7.7.48, 2.7.7.6
   A 3'-phosphopolynucleotide + CTP(3-) <-> diphosphate(3-) + A 3'-phosphopolynucleotide  (intracellular)
   Genes: ECIAI1_3445 or ECIAI1_3821 or ECIAI1_4201 or ECIAI1_4202

63. polyribonucleotide:phosphate cytidylyltransferase, EC 2.7.7.8
   CDP + A 3'-phosphopolynucleotide <-> A 3'-phosphopolynucleotide + phosphate  (intracellular)
   Genes: ECIAI1_3314

64. Uridine triphosphate pyrophosphohydrolase, EC 3.1.3.31, 3.1.4.1, 3.6.1.19, 3.6.1.23, 3.6.1.8, 3.6.1.9
   H(+) + diphosphate(3-) + UMP(2-) <-> UTP (3-) + H2O  (intracellular)
   Genes: ECIAI1_2889 or ECIAI1_3087

65. ATP:UDP phosphotransferase, EC 2.7.4.6
   H(+) + UDP + ATP <-> UTP (3-) + ADP  (intracellular)
   Genes: ECIAI1_2570

66. CTP diphosphohydrolase (diphosphate-forming), EC 3.6.1.-, 3.6.1.19, 3.6.1.8
   H2O + CTP(3-) <-> H(+) + diphosphate(3-) + CMP  (intracellular)
   Genes: ECIAI1_2889 or MetaCyc_GJ84_1839_MONOMER

67. (S)-dihydroorotate:fumarate oxidoreductase, EC 1.3.98.1
   orotate + succinate(2-) <-> (S)-dihydroorotate + fumarate(2-)  (intracellular)
   Genes: ECIAI1_0986 or MetaCyc_GJ84_996_MONOMER

68. (S)-dihydroorotate:quinone oxidoreductase, EC 1.3.5.2
   orotate + a quinol <-> a quinone + (S)-dihydroorotate  (intracellular)
   Genes: ECIAI1_0986

69. 5,6-Dihydrothymine:NAD+ oxidoreductase, EC 1.3.1.1
   H(+) + NADH(2-) + thymine <-> 5,6-dihydrothymine + NAD(+)  (intracellular)
   Genes: MetaCyc_GJ84_2250_MONOMER

70. 5,6-Dihydrothymine amidohydrolase, EC 3.5.2.2
   H2O + 5,6-dihydrothymine <-> H(+) + 3-ureido-isobutyrate  (intracellular)
   Genes: ECIAI1_2993

71. R09981
   H2O + (Z)-3-ureidoacrylate + NAD(+) <-> NADH(2-) + (Z)-3-ureidoacrylate peracid  (intracellular)

72. (Z)-3-ureidoacrylate-peracid amidohydrolase, EC 3.5.1.-, 3.5.1.110
   H2O + (Z)-3-ureidoacrylate peracid <-> H(+) + (Z)-3-aminoperacrylic acid + carbamate  (intracellular)
   Genes: ECIAI1_1056 or MetaCyc_GJ84_1068_MONOMER

73. R09982
   (Z)-3-aminoperacrylic acid <-> (Z)-3-aminoacrylate  (intracellular)
   Genes: ECIAI1_1055

74. Ureidoacrylate amidohydrolase, EC 3.5.1.110
   H2O + (Z)-3-ureidoacrylate <-> H(+) + (Z)-3-aminoacrylate + carbamate  (intracellular)
   Genes: ECIAI1_1056

75. 2'-Deoxycytidine diphosphate:oxidized-thioredoxin 2'-oxidoreductase, EC 1.17.4.1
   thioredoxin + CDP <-> thioredoxin disulfide + H2O + dCDP  (intracellular)
   Genes: ECIAI1_2312 or ECIAI1_2313 or ECIAI1_2771 or ECIAI1_2772

76. ATP:dCMP phosphotransferase, EC 2.7.4.14, 2.7.4.25, 2.7.4.-
   dCDP + ADP <-> dCMP(2-) + ATP  (intracellular)
   Genes: ECIAI1_0951 or MetaCyc_GJ84_961_MONOMER

77. 2'-Deoxycytidine 5'-monophosphate phosphohydrolase, EC 3.1.3.-, 3.1.3.5
   H2O + dCMP(2-) <-> 2'-deoxycytidine + phosphate  (intracellular)
   Genes: ECIAI1_0483 or ECIAI1_2365 or ECIAI1_2845 or ECIAI1_4596

78. dCDP nucleotidohydrolase, EC 3.6.1.12, 3.6.1.15, 3.6.1.19, 3.6.1.6, 3.6.1.9
   H2O + dCDP <-> H(+) + dCMP(2-) + phosphate  (intracellular)
   Genes: ECIAI1_0951

79. 5,10-Methylenetetrahydrofolate:dUMP C-methyltransferase, EC 2.1.1.45
   (6R)-5,10-methylenetetrahydrofolate + dUMP <-> dTMP + dihydrofolate(2-)  (intracellular)
   Genes: ECIAI1_2935 or MetaCyc_GJ84_2965_MONOMER

80. ATP:dTMP phosphotransferase, EC 2.7.4.12, 2.7.4.9
   dTDP + ADP <-> dTMP + ATP  (intracellular)
   Genes: ECIAI1_1133 or MetaCyc_GJ84_1148_MONOMER

81. Thymidylate 5'-phosphohydrolase, EC 3.1.3.35, 3.1.3.5
   H2O + dTMP <-> thymidine + phosphate  (intracellular)
   Genes: ECIAI1_0483 or ECIAI1_2365 or ECIAI1_2845 or ECIAI1_4596

82. ATP:thymidine 5'-phosphotransferase, EC 2.7.1.21
   H(+) + dTMP + ADP <-> ATP + thymidine  (intracellular)
   Genes: ECIAI1_1258 or MetaCyc_GJ84_1273_MONOMER

83. UDP-glucose glucophosphohydrolase, EC 3.6.1.45, 3.6.1.8, 3.6.1.9
   H2O + UDP-D-glucose(2-) <-> 2 H(+) + UMP(2-) + alpha-D-glucose 1-phosphate(2-)  (intracellular)
   Genes: ECIAI1_2889

84. ATP:CDP phosphotransferase, EC 2.7.4.3, 2.7.4.6
   H(+) + CDP + ATP <-> CTP(3-) + ADP  (intracellular)
   Genes: ECIAI1_2570 or MetaCyc_GJ84_2601_MONOMER

85. ATP:CMP phosphotransferase, EC 2.7.4.14, 2.7.4.25, 2.7.4.3
   CDP + ADP <-> ATP + CMP  (intracellular)
   Genes: ECIAI1_0951 or MetaCyc_GJ84_961_MONOMER

86. ATP:pseudouridine 5'-phosphotransferase, EC 2.7.1.83
   H(+) + pseudouridine 5'-phosphate(2-) + ADP <-> ATP + pseudouridine  (intracellular)
   Genes: ECIAI1_2240 or ECIAI1_2246 or MetaCyc_GJ84_2272_MONOMER

87. 2',3'-Cyclic UMP 3'-nucleotidohydrolase, EC 3.1.4.16
   H2O + 2',3'-cyclic UMP <-> H(+) + 3'-UMP  (intracellular)
   Genes: ECIAI1_4447

88. 2',3'-Cyclic CMP 3'-nucleotidohydrolase, EC 3.1.4.16
   H2O + 2',3'-cyclic CMP <-> H(+) + 3'-CMP  (intracellular)
   Genes: ECIAI1_4447

Subsystem: Pyrimidine metabolism